One subsystem of Phycisphaera-mikurensis (paromita98/RECONSTRUCTION-OF-GENOME-SCALE-METABOLIC-MODEL), a genome-scale metabolic model of Phycisphaera mikurensis: 18 reactions and 5 genes.

1. Propanoate:CoA ligase (AMP-forming), EC 6.2.1.17
   ATP + CoA + Propionate -> H+ + AMP + PPi + Propionyl-CoA  (cytosol)
   Genes: NC_017080_1_2663486_2665486

2. L-Leucine:2-oxoglutarate aminotransferase, EC 2.6.1.42
   2-Oxoglutarate + L-Leucine <-> L-Glutamate + 4MOP  (cytosol)

3. L-Valine:2-oxoglutarate aminotransferase, EC 2.6.1.42
   2-Oxoglutarate + L-Valine <-> L-Glutamate + 3-Methyl-2-oxobutanoate  (cytosol)

4. L-Isoleucine:2-oxoglutarate aminotransferase, EC 2.6.1.42
   2-Oxoglutarate + L-Isoleucine <-> L-Glutamate + 3MOP  (cytosol)

5. 2,3-Dihydroxy-3-methylbutanoate hydro-lyase, EC 4.2.1.9
   2,3-Dihydroxy-isovalerate -> H2O + 3-Methyl-2-oxobutanoate  (cytosol)
   Genes: NC_017080_1_2591781_2593451

6. ATP:propanoate adenylyltransferase, EC 6.2.1.17
   ATP + Propionate -> PPi + Propionyladenylate  (cytosol)
   Genes: NC_017080_1_2663486_2665486

7. Propionyladenylate:CoA propionyltransferase, EC 6.2.1.17
   CoA + Propionyladenylate -> H+ + AMP + Propionyl-CoA  (cytosol)
   Genes: NC_017080_1_2663486_2665486

8. (R)-2,3-Dihydroxy-3-methylbutanoate hydro-lyase, EC 4.2.1.9
   (2R)-2,3-dihydroxy-3-methylbutanoate -> H2O + 3-Methyl-2-oxobutanoate  (cytosol)
   Genes: NC_017080_1_2591781_2593451

9. pyruvate:pyruvate acetaldehydetransferase (decarboxylating), EC 2.2.1.6, 4.1.3.18
   2 Pyruvate + H+ -> CO2 + ALCTT  (cytosol)
   Genes: NC_017080_1_2237803_2239542

10. 2-Acetolactate pyruvate-lyase (carboxylating), EC 2.2.1.6, 4.1.3.18
   ALCTT + TPP <-> Pyruvate + 2-Hydroxyethyl-ThPP  (cytosol)
   Genes: NC_017080_1_2237803_2239542

11. pyruvate:thiamin diphosphate acetaldehydetransferase (decarboxylating), EC 2.2.1.6, 4.1.3.18
   Pyruvate + H+ + TPP -> CO2 + 2-Hydroxyethyl-ThPP  (cytosol)
   Genes: NC_017080_1_2237803_2239542 and NC_017080_1_33250_32198

12. (S)-2-Aceto-2-hydroxybutanoate pyruvate-lyase (carboxylating), EC 2.2.1.6, 4.1.3.18
   2-Hydroxyethyl-ThPP + 2-Oxobutyrate <-> TPP + 2-Aceto-2-hydroxybutanoate  (cytosol)
   Genes: NC_017080_1_2237803_2239542

13. (S)-2-Acetolactate pyruvate-lyase (carboxylating), EC 2.2.1.6, 4.1.3.18
   TPP + (2S)-2-hydroxy-2-methyl-3-oxobutanoate <-> Pyruvate + 2-Hydroxyethyl-ThPP  (cytosol)
   Genes: NC_017080_1_2237803_2239542

14. pyruvate:2-oxobutanoate acetaldehydetransferase (decarboxylating), EC 2.2.1.6, 4.1.3.18
   Pyruvate + H+ + 2-Oxobutyrate -> CO2 + 2-Aceto-2-hydroxybutanoate  (cytosol)
   Genes: NC_017080_1_2237803_2239542

15. ketol-acid reductoisomerase (2-Acetolactate), EC 1.1.1.86, 1.1.1.89
   H+ + NADPH + 2-Aceto-2-hydroxybutanoate <-> NADP + 2,3-Dihydroxy-3-methylvalerate  (cytosol)
   Genes: NC_017080_1_2303557_2302574

16. (R)-2,3-Dihydroxy-3-methylpentanoate hydro-lyase, EC 4.2.1.9
   2,3-Dihydroxy-3-methylvalerate -> H2O + 3MOP  (cytosol)
   Genes: NC_017080_1_2591781_2593451

17. dihydroxy-acid dehydratase (2,3-dihydroxy-3-methylpentanoate), EC 4.2.1.9
   2,3-Dihydroxy-3-methylvalerate -> H2O + (R)-2-Oxo-3-methylpentanoate  (cytosol)
   Genes: NC_017080_1_2591781_2593451

18. pyruvate:pyruvate acetaldehydetransferase (decarboxylating), EC 2.2.1.6, 4.1.3.18
   2 Pyruvate + H+ -> CO2 + (2S)-2-hydroxy-2-methyl-3-oxobutanoate  (cytosol)
   Genes: NC_017080_1_2237803_2239542

Genes: NC_017080_1_2237803_2239542, NC_017080_1_33250_32198, NC_017080_1_2663486_2665486, NC_017080_1_2591781_2593451, NC_017080_1_2303557_2302574

Subsystem: L-isoleucine biosynthesis IV